One subsystem of Pseudomonas_SEED_model (gregmedlock/psy_recon), a genome-scale metabolic model of an organism or community that the file does not name: 11 reactions and 15 genes.
The model file names no subsystems; reactions are grouped by the subsystem or pathway that their identifiers have in BiGG, VMH, KEGG or MetaCyc, so a group may be only a fragment of its pathway.

1. Succinate:CoA ligase (ADP-forming), EC 6.2.1.5
   ATP + CoA + Succinate <=> ADP + Phosphate + Succinyl-CoA  (cytosol_0)
   Genes: AAO55718.1 and AAO55719.1

2. succinyl-CoA:enzyme N6-(dihydrolipoyl)lysine S-succinyltransferase, EC 2.3.1.61
   Succinyl-CoA + Dihydrolipoamide <=> CoA + S-Succinyldihydrolipoamide  (cytosol_0)
   Genes: AAO55716.1

3. 3-Carboxy-1-hydroxypropyl-ThPP:lipoamde, EC 1.2.4.2
   Lipoamide + 3-Carboxy-1-hydroxypropyl-ThPP <=> TPP + S-Succinyldihydrolipoamide  (cytosol_0)
   Genes: AAO55715.1 or AAO56017.1

4. 2-Oxoglutarate:Thiamin diphosphate 2-oxidoreductase(decarboxylating, EC 1.2.4.2
   2-Oxoglutarate + TPP + H+ => CO2 + 3-Carboxy-1-hydroxypropyl-ThPP  (cytosol_0)
   Genes: AAO55715.1 or AAO56017.1

5. S malate hydro lyase fumarate forming, EC 4.2.1.2
   L-Malate <=> H2O + Fumarate  (cytosol_0)
   Genes: AAO57790.1 or (AAO55251.1 or AAO57910.1)

6. Isocitrate:NADP+ oxidoreductase (decarboxylating), EC 1.1.1.42
   NADP + Isocitrate <=> NADPH + H+ + Oxalosuccinate  (cytosol_0)
   Genes: AAO56834.1

7. oxalosuccinate carboxy lyase 2 oxoglutarate forming, EC 1.1.1.42, 4.1.1.-
   H+ + Oxalosuccinate => CO2 + 2-Oxoglutarate  (cytosol_0)
   Genes: AAO56834.1

8. isocitrate hydro lyase cis aconitate forming, EC 4.2.1.3
   Isocitrate <=> H2O + cis-Aconitate  (cytosol_0)
   Genes: AAO57221.1 or (AAO57221.1 and AAO55534.1)

9. citrate hydro lyase cis aconitate forming, EC 4.2.1.3, 4.2.1.4
   Citrate <=> H2O + cis-Aconitate  (cytosol_0)
   Genes: AAO57221.1 or (AAO57221.1 and AAO55534.1)

10. acetyl CoA oxaloacetate C acetyltransferase pro S carboxymethyl forming ADP phosphorylating, EC 2.3.3.8
   ATP + CoA + Citrate <=> ADP + Phosphate + Acetyl-CoA + Oxaloacetate  (cytosol_0)
   Genes: AAO55819.1 or AAO54974.1

11. acetyl CoA oxaloacetate C acetyltransferase thioester hydrolysing, EC 2.3.3.1, 2.3.3.16, 2.3.3.3
   H2O + Acetyl-CoA + Oxaloacetate => CoA + H+ + Citrate  (cytosol_0)
   Genes: AAO55710.1 or AAO54965.1

Genes: AAO56834.1, AAO55819.1, AAO54974.1, AAO55715.1, AAO56017.1, AAO55716.1, AAO55718.1, AAO55719.1, AAO57790.1, AAO55251.1, AAO57910.1, AAO57221.1, AAO55534.1, AAO55710.1, AAO54965.1

Subsystem: Citrate cycle (TCA cycle)